One subsystem of AGORA2 Escherichia coli P0298942 14, a genome-scale metabolic model of Escherichia coli P0298942 14, version 2.01: 3 reactions and 6 genes.

reaction | equation | compartment | EC | gene rule | PMID
Superoxide Dismutase | 2 proton + 2 superoxide -> Hydrogen peroxide + O2 | cytosol | 1.15.1.1 | ECP029894214_RS02655 or ECP029894214_RS13890 or ECP029894214_RS13935 | -
hydrogen peroxide reductase (thioredoxin) | Hydrogen peroxide + Reduced thioredoxin -> 2 Water + Oxidized thioredoxin | cytosol | 1.11.1.7 | ECP029894214_RS03275 | -
Hydrogen-Peroxide:Hydrogen-Peroxide Oxidoreductase Ec:1.11.1.6 | 2 Hydrogen peroxide -> 2 Water + O2 | cytosol | 1.11.1.6 | ECP029894214_RS02505 or ECP029894214_RS13505 | -

Genes: ECP029894214_RS02655, ECP029894214_RS13890, ECP029894214_RS13935, ECP029894214_RS03275, ECP029894214_RS02505, ECP029894214_RS13505

Subsystem: ROS detoxification